Biosynthesis of various plant secondary metabolites - Campylobacter jejuni subsp. jejuni 35925B2
KEGG pathway cjq00999
Organism: Campylobacter jejuni subsp. jejuni 35925B2 (Prokaryotes > Bacteria > Campylobacterota > Campylobacter)
The steps and any description are KEGG's general ones. This genome's genes are matched to them by orthology.
Class: Metabolism > Biosynthesis of other secondary metabolites

[Reactions]
L-Methionine => S-Adenosyl-L-methionine. Orthophosphate + Diphosphate + S-Adenosyl-L-methionine <=> ATP + L-Methionine + H2O (R00177, EC 2.5.1.6). Catalysed by S-adenosylmethionine synthetase: metK (UC78_1054).
3-Dehydroshikimate => 3,5-Dehydroshikimate. 3-Dehydroshikimate + NADP+ <=> 3,5-Dehydroshikimate + NADPH + H+ (R12885, EC 1.1.1.25). Catalysed by shikimate dehydrogenase: aroE (UC78_0391).
